Fatty Acid Degradation in Desulfobacula toluolica Tol2
Subsystem of KBase model GCF_000307105.1, a genome-scale metabolic model of Desulfobacula toluolica Tol2. It holds 5 reactions and 11 genes.
The model file names no subsystems; reactions are grouped by the subsystem or pathway that their identifiers have in BiGG, VMH, KEGG or MetaCyc, so a group may be only a fragment of its pathway.

1. (S)-3-Hydroxybutanoyl-CoA:NAD+ oxidoreductase, EC 1.1.1.211, 1.1.1.35
   NAD + (S)-3-Hydroxybutyryl-CoA <-> NADH + H+ + Acetoacetyl-CoA  (cytosol)
   Genes: TOL2_RS00960

2. Acetyl-CoA:acetyl-CoA C-acetyltransferase, EC 2.3.1.9
   2 Acetyl-CoA <-> CoA + Acetoacetyl-CoA  (cytosol)
   Genes: (TOL2_RS18710 and TOL2_RS00965 and TOL2_RS03695 and TOL2_RS06175) or (TOL2_RS00965 and TOL2_RS03695 and TOL2_RS06175 and TOL2_RS18710)

3. (S)-3-Hydroxybutanoyl-CoA hydro-lyase, EC 4.2.1.-, 4.2.1.17, 4.2.1.55
   (S)-3-Hydroxybutyryl-CoA <-> H2O + Crotonyl-CoA  (cytosol)
   Genes: TOL2_RS03275 and TOL2_RS00885 and TOL2_RS20340 and TOL2_RS02730 and TOL2_RS02105

4. Butanoyl-CoA:oxygen 2-oxidoreductase, EC 1.3.3.6, 1.3.8.1, 1.3.99.-
   Crotonyl-CoA + FADH2 -> FAD + H+ + Butyryl-CoA  (cytosol)
   Genes: TOL2_RS03670

5. Fatty acid oxidation (double bond on odd num. carbon), peroxisomal
   8 NADH + 9 Acetyl-CoA + 7 H2O2 + 9 H+ -> 8 H2O + 8 NAD + 7 O2 + 8 CoA + Octadecenoyl-CoA  (cytosol)